Steroid hormone biosynthesis in an organism or community that the file does not name
Subsystem of S92_minglc_871_04-11-2021 (andreas-wagner-uzh/community-assembly-2022), a genome-scale metabolic model of an organism or community that the file does not name. It holds 6 reactions.
The model file names no subsystems; reactions are grouped by the subsystem or pathway that their identifiers have in BiGG, VMH, KEGG or MetaCyc, so a group may be only a fragment of its pathway.

1. Estradiol-17beta:NADP+ 17-oxidoreductase
   NADP + Estradiol ⇌ NADPH + H+ + Estrone  (cytosol)

2. 17alpha-Hydroxypregnenolone acetaldehyde-lyase
   17alpha-Hydroxypregnenolone ⇌ Acetaldehyde + DHA  (cytosol)

3. Pregnenolone:NAD+ 3-oxidoreductase
   NAD + Pregnenolone ⇌ NADH + H+ + Progesterone  (cytosol)

4. Estriol:NAD+ 17-oxidoreductase
   NAD + Estriol ⇌ NADH + H+ + 16alpha-Hydroxyestrone  (cytosol)

5. 17alpha-Hydroxypregnenolone:NAD+ 3-oxidoreductase
   NAD + 17alpha-Hydroxypregnenolone ⇌ NADH + H+ + 17alpha-Hydroxyprogesterone  (cytosol)

6. Estrone 3-sulfate sulfohydrolase
   H2O + Estrone 3-sulfate → Sulfate + Estrone  (cytosol)